Lactobacillus ruminis strain ATCC 27780 (Tjmoutinho/Lactobacillus): Peptidoglycan biosynthesis
Organism: Ligilactobacillus ruminis
7 reactions and 5 genes.
The model file names no subsystems; reactions are grouped by the subsystem or pathway that their identifiers have in BiGG, VMH, KEGG or MetaCyc, so a group may be only a fragment of its pathway.

1. UDP-N-acetylmuramoyl-L-alanyl-D-glutamate:L-lysine gamma-ligase (ADP-forming) (rxn02009_c), EC 6.3.2.7
   ATP + L-Lysine + UDP-N-acetylmuramoyl-L-alanyl-D-glutamate <-> ADP + Phosphate + H+ + UDP-N-acetylmuramoyl-L-alanyl-D-glutamyl-L-lysine  (cytosol)
   Genes: 1623_._10_._peg_._900

2. Undecaprenyl-diphosphate phosphohydrolase (rxn03901_c), EC 3.6.1.27
   H2O + Bactoprenyl diphosphate -> Phosphate + 2 H+ + Undecaprenylphosphate  (cytosol)
   Genes: 1623_._10_._peg_._65

3. UDPMurAc(oyl-L-Ala-D-gamma-Glu-L-Lys-D-Ala-D-Ala):undecaprenyl-phosphate phospho-N-acetylmuramoyl-pentapeptide-transferase (rxn03903_c), EC 2.7.8.13
   Undecaprenylphosphate + UDPMurAc(oyl-L-Ala-D-gamma-Glu-L-Lys-D-Ala-D-Ala) <-> UMP + MurAc(oyl-L-Ala-D-gamma-Glu-L-Lys-D-Ala-D-Ala)-diphospho- undecaprenol  (cytosol)
   Genes: 1623_._10_._peg_._499

4. UDP-N-acetylmuramoyl-L-alanyl-gamma-D-glutamyl-meso-2,6-diaminopimeloyl-D-alanyl-D-alanine:undecaprenyl-phosphate phospho-N-acetylmuramoyl-pentapeptide-transferase (rxn03904_c), EC 2.7.8.13
   Undecaprenylphosphate + UDP-N-acetylmuramoyl-L-alanyl-D-glutamyl-6-carboxy-L-lysyl-D-alanyl- D-alanine <-> UMP + Undecaprenyl-diphospho-N-acetylmuramoyl-L-alanyl-D-glutamyl-meso-2-6-diaminopimeloyl-D-alanyl-D-alanine  (cytosol)
   Genes: 1623_._10_._peg_._499

5. UDP-N-acetyl-D-glucosamine:undecaprenyl-diphospho-N-acetylmuramoyl-L-alanyl-gamma-D-glutamyl-meso-2,6-diaminopimeloyl-D-alanyl-D-alanine 4-beta-N-acetylglucosaminlytransferase (rxn03408_c), EC 2.4.1.227
   UDP-N-acetylglucosamine + Undecaprenyl-diphospho-N-acetylmuramoyl-L-alanyl-D-glutamyl-meso-2-6-diaminopimeloyl-D-alanyl-D-alanine <-> UDP + Undecaprenyl-diphospho-N-acetylmuramoyl--N-acetylglucosamine-L-ala-D-glu-meso-2-6-diaminopimeloyl-D-ala-D-ala  (cytosol)
   Genes: 1623_._10_._peg_._501

6. UDP-N-acetyl-D-glucosamine:N-acetyl-alpha-D-muramyl(oyl-L-Ala-gamma-D-Glu-L-Lys-D-Ala-D-Ala)-diphosphoundecaprenol 4-beta-N-acetylglucosaminlytransferase (rxn03933_c), EC 2.4.1.227
   UDP-N-acetylglucosamine + MurAc(oyl-L-Ala-D-gamma-Glu-L-Lys-D-Ala-D-Ala)-diphospho- undecaprenol <-> UDP + Undecaprenyl-diphospho-N-acetylmuramoyl-(N-acetylglucosamine)-L-alanyl-gamma-D-glutamyl-L-lysyl-D-alanyl-D-alanine  (cytosol)
   Genes: 1623_._10_._peg_._501

7. Undecaprenyl-diphospho-N-acetylmuramoyl-(N-acetylglucosamine)-L-alanyl-gamma-D-glutamyl-L-lysyl-D-alanyl-D-alanine:ammonia ligase (ADP-forming) (rxn03407_c), EC 6.3.5.-
   ATP + NH3 + Undecaprenyl-diphospho-N-acetylmuramoyl-(N-acetylglucosamine)-L-alanyl-gamma-D-glutamyl-L-lysyl-D-alanyl-D-alanine -> ADP + Phosphate + H+ + Undecaprenyl-diphospho-N-acetylmuramoyl-(N-acetylglucosamine)-L-alanyl-D-isoglutaminyl-L-lysyl-D-alanyl-D-alanine  (cytosol)
   Genes: 1623_._10_._peg_._891